One subsystem of Path2Models BMID000000140409, a genome-scale metabolic model of Shewanella oneidensis (strain MR-1): 22 reactions and 31 genes.
The model assigns no subsystems; reactions are grouped by the KEGG pathway of their KEGG reaction, so a group may be only a fragment of its pathway. Arrows are two-way because the pipeline did not curate directions.

- H(+) + CMP + 3-sn-phosphatidyl-L-serine <=> a CDP-diacylglycerol + L-serine in the intracellular. CDP-diacylglycerol:L-serine 3-phosphatidyltransferase (EC 2.7.8.8), encoded by SO_2390 or SO_3575 or MetaCyc_GK2N_7957_MONOMER or MetaCyc_GK2N_6811_MONOMER.
- H(+) + diphosphate(3-) + a CDP-diacylglycerol <=> H(+) + a 1,2-diacylglycerol-3-phosphate + CTP(3-) in the intracellular. CTP:phosphatidate cytidyltransferase (EC 2.7.7.41), encoded by SO_1634 or MetaCyc_GK2N_6128_MONOMER.
- a 1,2-diacylglycerol-3-phosphate + CoA <=> 1-acyl-sn-glycerol 3-phosphate + acyl-CoA in the intracellular. acyl-CoA:1-acyl-sn-glycerol-3-phosphate 2-O-acyltransferase (EC 2.3.1.51), encoded by SO_0567 or MetaCyc_GK2N_5146_MONOMER.
- CoA + 1-acyl-sn-glycerol 3-phosphate <=> acyl-CoA + sn-glycerol 3-phosphate(2-) in the intracellular. acyl-CoA:sn-glycerol-3-phosphate 1-O-acyltransferase (EC 2.3.1.15), encoded by SO_1290 or SO_2779 or SO_4602 or MetaCyc_GK2N_5820_MONOMER or MetaCyc_GK2N_7193_MONOMER or MetaCyc_GK2N_8895_MONOMER.
- H2O + sn-glycero-3-phosphoethanolamine zwitterion <=> H(+) + ethanolamine + sn-glycerol 3-phosphate(2-) in the intracellular. sn-Glycero-3-phosphoethanolamine glycerophosphohydrolase (EC 3.1.4.2, 3.1.4.46), encoded by SO_0587.
- ethanolamine + 3-sn-phosphatidyl-L-serine <=> sn-glycero-3-phosphoethanolamine zwitterion + L-serine in the intracellular. L-1-phosphatidylethanolamine:L-serine phosphatidyltransferase (EC 2.7.8.29), encoded by SO_0590.
- H2O + 1-acyl-sn-glycero-3-phosphoethanolamine <=> H(+) + sn-glycero-3-phosphoethanolamine zwitterion + fatty acid anion in the intracellular. 1-Acyl-sn-glycero-3-phosphoethanolamine aldehydohydrolase (EC 3.1.1.5), encoded by SO_4733.
- H2O + 2-acyl-sn-glycero-3-phosphoethanolamine <=> sn-glycero-3-phosphoethanolamine zwitterion + fatty acid anion in the intracellular. L-2-Lysophosphatidylethanolamine aldehydohydrolase (EC 3.1.1.5), encoded by SO_4733.
- H2O + 2-acylglycerophosphocholine <=> H(+) + L-alpha-glycerophosphocholine + fatty acid anion in the intracellular. R02744 (EC 3.1.1.5), encoded by SO_4733 or MetaCyc_GK2N_9020_MONOMER.
- H2O + 1-acylglycerophosphocholine <=> L-alpha-glycerophosphocholine + fatty acid anion in the intracellular. 1-Acyl-sn-glycero-3-phosphocholine acylhydrolase (EC 3.1.1.4, 3.1.1.5), encoded by SO_4733.
- H2O + sn-glycero-3-phosphoethanolamine zwitterion <=> H(+) + fatty acid anion + 1-acyl-sn-glycero-3-phosphoethanolamine in the intracellular. Phosphatidylethanolamine 2-acylhydrolase (EC 3.1.1.4), encoded by MetaCyc_GK2N_8092_MONOMER.
- H(+) + fatty acid anion + 1-acylglycerophosphocholine <=> H(+) + a 1,2-diacyl-sn-glycero-3-phosphocholine + H2O in the intracellular. Phosphatidylcholine 2-acylhydrolase (EC 3.1.1.4), encoded by MetaCyc_GK2N_8092_MONOMER.
- H2O + L-alpha-glycerophosphocholine <=> H(+) + sn-glycerol 3-phosphate(2-) + choline in the intracellular. sn-Glycero-3-phosphocholine glycerophosphohydrolase (EC 3.1.4.2, 3.1.4.46), encoded by SO_0587.
- H(+) + NADH(2-) + glycerone phosphate <=> sn-glycerol 3-phosphate(2-) + NAD(+) in the intracellular. sn-Glycerol-3-phosphate:NAD+ 2-oxidoreductase (EC 1.1.1.261, 1.1.1.8, 1.1.1.94), encoded by SO_0053.
- H(+) + NADPH + glycerone phosphate <=> NADP(+) + sn-glycerol 3-phosphate(2-) in the intracellular. sn-Glycerol-3-phosphate:NADP+ 2-oxidoreductase (EC 1.1.1.261, 1.1.1.94), encoded by SO_0053 or MetaCyc_GK2N_4654_MONOMER.
- H(+) + sn-glycerol 3-phosphate(2-) + FAD <=> H(+) + FADH2 + glycerone phosphate in the intracellular. sn-Glycerol-3-phosphate:(acceptor) 2-oxidoreductase (EC 1.1.5.3, 1.1.99.5), encoded by SO_0978.
- H2O + 3-(3-sn-phosphatidyl)-sn-glycerol 1-phosphate <=> sn-glycerol 3-phosphate(2-) + phosphate in the intracellular. Phosphatidylglycerophosphate phosphohydrolase (EC 3.1.3.27), encoded by SO_3463 or SO_4335 or MetaCyc_GK2N_7853_MONOMER or MetaCyc_GK2N_8649_MONOMER.
- H(+) + CMP + 3-(3-sn-phosphatidyl)-sn-glycerol 1-phosphate <=> a CDP-diacylglycerol + sn-glycerol 3-phosphate(2-) in the intracellular. CDP-diacylglycerol:sn-glycerol-3-phosphate 3-phosphatidyltransferase (EC 2.7.8.5), encoded by SO_1862 or MetaCyc_GK2N_6336_MONOMER.
- H(+) + 3-sn-phosphatidyl-L-serine <=> CO(2) + sn-glycero-3-phosphoethanolamine zwitterion in the intracellular. Phsophatidyl-L-serine carboxy-lyase (EC 4.1.1.65), encoded by SO_0590 or MetaCyc_GK2N_5166_MONOMER.
- H(+) + a 1,2-diacylglycerol-3-phosphate + ADP <=> ATP + 1,2-diacyl-sn-glycerol in the intracellular. ATP:1,2-diacylglycerol 3-phosphotransferase (EC 2.7.1.107), encoded by SO_2203 or MetaCyc_GK2N_6645_MONOMER.
- 1,2-diacyl-sn-glycerol + phosphate <=> a 1,2-diacylglycerol-3-phosphate + H2O in the intracellular. 1,2-diacyl-sn-glycerol 3-phosphate phosphohydrolase (EC 3.1.3.4, 3.1.3.81), encoded by SO_2203.
- H(+) + a 1,2-diacylglycerol-3-phosphate + CDP <=> 1,2-diacyl-sn-glycerol + CTP(3-) in the intracellular. CTP:1,2-diacyl-sn-glycerol 3-phosphotransferase (EC 2.7.1.174), encoded by SO_2203.

Subsystem: Glycerophospholipid metabolism